A KEGG organism pathway
Organism: Burkholderia sp. PAMC 28687 (Prokaryotes > Bacteria > Betaproteobacteria > Burkholderia)
Genes are placed on KEGG's reference pathway by orthology. The organism may not use every step.

## Reactions
- trans,trans-Farnesyl diphosphate => Presqualene diphosphate. 2 trans,trans-Farnesyl diphosphate <=> Diphosphate + Presqualene diphosphate (R00702, EC 2.5.1.21). Catalysed by farnesyl-diphosphate farnesyltransferase: AX768_16315.
- Presqualene diphosphate => Squalene. Presqualene diphosphate + NADPH + H+ <=> Diphosphate + Squalene + NADP+ (R02872, EC 2.5.1.21). Catalysed by farnesyl-diphosphate farnesyltransferase: AX768_16315.

The pathway described above: Steroid biosynthesis - Burkholderia sp. PAMC 28687
KEGG pathway bui00100
Class: Metabolism > Lipid metabolism
